Murein Biosynthesis in an organism or community that the file does not name
Subsystem of Lactobacillus buchneri NRRL B-30929 (jmcamza/biotech-strains-gems), a genome-scale metabolic model of an organism or community that the file does not name. It holds 3 reactions and 4 genes.
The model file names no subsystems; reactions are grouped by the subsystem or pathway that their identifiers have in BiGG, VMH, KEGG or MetaCyc, so a group may be only a fragment of its pathway.

- 2 Undecaprenyl-diphospho-N-acetylmuramoyl-(N-acetylglucosamine)-L-ala-D-glu-meso-2,6-diaminopimeloyl-D-ala-D-ala [cytosol] => 2 H+ [cytosol] + 2 Undecaprenyl diphosphate [cytosol] + Two linked disacharide pentapeptide murein units (uncrosslinked, middle of chain) [periplasm]. Murein polymerizing transglycosylase, encoded by WP_013727510.1 or WP_013728037.1.
- H2O + Two linked disacharide pentapeptide murein units (uncrosslinked, middle of chain) => D-Alanyl-D-alanine + Two linked disacharide pentapeptide and tripeptide murein units (uncrosslinked, middle of chain) in the periplasm. Murein L,D-carboxypeptidase (murein5p5p) (periplasm) (EC 3.4.17.13), no gene assigned.
- H2O + Two linked disacharide pentapeptide and tripeptide murein units (uncrosslinked, middle of chain) => D-Alanine + Two linked disacharide tetrapeptide and tripeptide murein units (uncrosslinked, middle of chain) in the periplasm. Murein D,D-carboxypeptidase (murein5p3p) (periplasm) (EC 3.4.16.4), encoded by WP_013727425.1 or WP_013727463.1.